model_modified (SysBioChalmers/EnzymeConstrained_humanModels): Purine metabolism
Organism: Homo sapiens
86 reactions and 95 genes.

1. HMR_3998, EC 3.6.1.5, 3.6.1.6
   ADP + H2O → AMP + H+ + Pi  (cytosol)
   Genes: ENTPD1 or ENTPD3 or CANT1 or ENTPD5 or ENTPD4 or ENTPD6
   Evidence: PMID 11278936

2. HMR_4000, EC 4.6.1.1, 4.6.1.2
   ATP → cAMP + PPi  (cytosol)
   Genes: (GUCY1B1 and GUCY1A1) or ADCY7 or ADCY3 or NPR2 or ADCY9 or ADCY1 or ADCY6
   Evidence: PMID 10966920, 15659711

3. HMR_4014, EC 3.1.4.17
   cAMP + H2O → AMP + H+  (cytosol)
   Genes: PDE4A or PDE8A or PDE4D or IL18BP or PDE5A or PDE6D or PDE9A or PDE7B or PDE4B or PDE6G or PDE2A or PDE7A
   Evidence: PMID 10441464, 11368177, 14604994, 17324123, 3007144

4. HMR_4002, EC 2.7.4.3
   2 ADP ⇌ AMP + ATP  (cytosol)
   Genes: AK2 or AK6 or AK1 or AK7 or AK3 or AK9 or AK4 or TAF9
   Evidence: PMID 16798851, 1969292, 211388, 6182143, 6244157

5. HMR_4004, EC 2.7.4.3
   2 ADP ⇌ AMP + ATP  (mitochondria)
   Genes: AK2 or AK6 or AK1 or AK7 or AK3 or AK9 or AK4 or TAF9
   Evidence: PMID 16798851, 1969292, 211388, 6182143, 6244157

6. HMR_4010, EC 3.1.3.5
   AMP + H2O → adenosine + Pi  (cytosol)
   Genes: NT5C2 or NT5C3A or NT5C or NT5E or NT5C3B or RBAK or NT5M
   Evidence: PMID 1550832

7. HMR_4012, EC 2.7.1.20, 2.7.1.74
   adenosine + ATP → ADP + AMP + H+  (cytosol)
   Genes: ADK or DCK
   Evidence: PMID 132087, 3030413, 6315069

8. HMR_4481, EC 3.5.4.4
   adenosine + H2O → inosine + NH3  (cytosol)
   Genes: ADA
   Evidence: PMID 15016824

9. HMR_4574, EC 2.4.2.1
   inosine + Pi ⇌ hypoxanthine + ribose-1-phosphate  (cytosol)
   Genes: PNP
   Evidence: PMID 2301, 37803

10. HMR_4418, EC 2.4.2.8
   IMP + PPi ⇌ hypoxanthine + PRPP  (cytosol)
   Genes: HPRT1
   Evidence: PMID 16861950

11. HMR_4709, EC 2.4.2.1, 2.4.2.4
   2-deoxy-D-ribose-1-phosphate + hypoxanthine ⇌ deoxyinosine + Pi  (cytosol)
   Genes: TYMP or PNP
   Evidence: PMID 2301, 37803

12. HMR_4085, EC 2.4.2.7
   AMP + PPi ⇌ adenine + PRPP  (cytosol)
   Genes: APRT
   Evidence: PMID 6778226, 692402

13. HMR_4695, EC 2.4.2.1, 2.4.2.4
   2-deoxy-D-ribose-1-phosphate + adenine ⇌ deoxyadenosine + Pi  (cytosol)
   Genes: TYMP or PNP
   Evidence: PMID 2301, 37803

14. HMR_4694, EC 3.5.4.4
   deoxyadenosine + H2O → deoxyinosine + NH3  (cytosol)
   Genes: ADA
   Evidence: PMID 12381379, 4625871, 9388

15. HMR_4406, EC 2.4.2.14
   glutamine + H2O + PRPP → 5-phosphoribosylamine + glutamate + PPi  (cytosol)
   Genes: PPAT
   Evidence: PMID 447621, 8380692

16. HMR_4799, EC 6.3.4.13
   5-phosphoribosylamine + ATP + glycine → ADP + GAR + H+ + Pi  (cytosol)
   Genes: GART
   Evidence: PMID 8299947

17. HMR_4452, EC 2.4.2.8
   GMP + PPi ⇌ guanine + PRPP  (cytosol)
   Genes: HPRT1
   Evidence: PMID 15178494, 17081813, 7402756

18. HMR_4603, EC 2.4.2.1, 2.4.2.4
   2-deoxy-D-ribose-1-phosphate + guanine ⇌ deoxyguanosine + Pi  (cytosol)
   Genes: TYMP or PNP
   Evidence: PMID 2301, 37803

19. HMR_4600, EC 2.7.1.113
   ATP + deoxyguanosine → ADP + dGMP + H+  (cytosol)
   Genes: DGUOK
   Evidence: PMID 15748706

20. HMR_4602, EC 3.1.3.5
   dGMP + H2O → deoxyguanosine + Pi  (cytosol)
   Genes: NT5C2 or NT5C3A or NT5C or NT5E or NT5C3B or RBAK or NT5M
   Evidence: PMID 11690631, 17405878, 6284244, 7999131

21. HMR_5353, EC 2.7.4.8
   ADP + dGDP ⇌ ATP + dGMP  (cytosol)
   Genes: GUK1
   Evidence: PMID 164875, 211390, 3024975, 4307347, 5552394

22. HMR_4651, EC 2.4.2.15, 2.4.2.1
   guanosine + Pi ⇌ guanine + ribose-1-phosphate  (cytosol)
   Genes: PNP
   Evidence: PMID 2301, 37803

23. HMR_4663, EC 2.4.2.1
   Pi + xanthosine ⇌ ribose-1-phosphate + xanthine  (cytosol)
   Genes: PNP
   Evidence: PMID 2301, 37803

24. HMR_4664, EC 2.4.2.22
   PRPP + xanthine → PPi + xanthosine-5-phosphate  (cytosol)
   Genes: HPRT1

25. HMR_4046, EC 6.3.5.2
   ATP + glutamine + H2O + xanthosine-5-phosphate → AMP + glutamate + GMP + 2 H+ + PPi  (cytosol)
   Genes: GMPS
   Evidence: PMID 3436958, 6260205, 8089153

26. HMR_4020, EC 2.7.4.8
   ADP + GDP ⇌ ATP + GMP  (cytosol)
   Genes: GUK1
   Evidence: PMID 8663313

27. HMR_4419, EC 1.7.1.7
   GMP + H+ + NADPH → IMP + NADP+ + NH3  (cytosol)
   Genes: GMPR2 or GMPR
   Evidence: PMID 12009299, 12669231

28. HMR_4038, EC 3.5.4.10
   FAICAR ⇌ H2O + IMP  (cytosol)
   Genes: ATIC
   Evidence: PMID 8567683, 9332377

29. HMR_4040, EC 1.1.1.205
   H2O + IMP + NAD+ → H+ + NADH + xanthosine-5-phosphate  (cytosol)
   Genes: IMPDH1 or IMPDH2
   Evidence: PMID 4371273

30. HMR_4453, EC 6.3.4.1
   ATP + NH3 + xanthosine-5-phosphate → AMP + GMP + H+ + PPi  (cytosol)
   Genes: GMPS
   Evidence: PMID 6260205, 6698284, 7559506, 7706277, 8089153

31. HMR_4449, EC 3.1.3.5
   GMP + H2O → guanosine + Pi  (cytosol)
   Genes: NT5C2 or NT5C3A or NT5C or NT5E or NT5C3B or RBAK or NT5M
   Evidence: PMID 10899995

32. HMR_4705, EC 3.1.3.5
   H2O + xanthosine-5-phosphate → Pi + xanthosine  (cytosol)
   Genes: NT5C2 or NT5C3A or NT5C or NT5E or NT5C3B or RBAK or NT5M
   Evidence: PMID 11690631, 17405878, 6284244, 7999131

33. HMR_4042, EC 6.3.4.4
   aspartate + GTP + IMP → adenylosuccinate + GDP + 2 H+ + Pi  (cytosol)
   Genes: ADSS2 or ADSS1
   Evidence: PMID 1592113

34. HMR_4412, EC 4.3.2.2
   AMP + fumarate ⇌ adenylosuccinate  (cytosol)
   Genes: TNRC6B or ADSL
   Evidence: PMID 1872474

35. HMR_4417, EC 3.1.3.5
   H2O + IMP → inosine + Pi  (cytosol)
   Genes: NT5C2 or NT5C3A or NT5C or NT5E or NT5C3B or RBAK or NT5M
   Evidence: PMID 11690631, 7999131

36. HMR_4081, EC 3.1.3.5
   AMP + H2O → adenosine + Pi  (extracellular)
   Genes: NT5C2 or NT5C3A or NT5C or NT5E or NT5C3B or RBAK or NT5M
   Evidence: PMID 1550832

37. HMR_4482, EC 3.5.4.4
   adenosine + H2O → inosine + NH3  (extracellular)
   Genes: ADA
   Evidence: PMID 15016824

38. HMR_4082, EC 3.1.3.5
   AMP + H2O → adenosine + Pi  (mitochondria)
   Genes: NT5C2 or NT5C3A or NT5C or NT5E or NT5C3B or RBAK or NT5M
   Evidence: PMID 1550832

39. HMR_4022, EC 4.6.1.1, 4.6.1.2
   GTP → cGMP + PPi  (cytosol)
   Genes: (GUCY1B1 and GUCY1A1) or ADCY7 or ADCY3 or NPR2 or ADCY9 or ADCY1 or ADCY6
   Evidence: PMID 11952099

40. HMR_4048, EC 3.1.4.17, 3.1.4.35
   cGMP + H2O → GMP + H+  (cytosol)
   Genes: PDE4A or PDE8A or PDE4D or IL18BP or PDE5A or PDE6D or PDE9A or PDE7B or PDE4B or PDE6G or PDE2A or PDE7A
   Evidence: PMID 14604994

41. HMR_4080, EC 3.5.4.17, 3.5.4.6
   AMP + H2O → IMP + NH3  (cytosol)
   Genes: AMPD2 or AMPD3
   Evidence: PMID 12482028, 7034783

42. HMR_4086, EC 2.4.2.7
   AMP + PPi ⇌ adenine + PRPP  (extracellular)
   Genes: APRT
   Evidence: PMID 6778226, 692402

43. HMR_4134, EC 3.6.1.5, 3.6.1.6, 3.6.1.42
   GDP + H2O → GMP + H+ + Pi  (extracellular)
   Genes: ENTPD1 or ENTPD3 or CANT1 or ENTPD5 or ENTPD4 or ENTPD6
   Evidence: PMID 8529670

44. HMR_4450, EC 3.1.3.5
   GMP + H2O → guanosine + Pi  (extracellular)
   Genes: NT5C2 or NT5C3A or NT5C or NT5E or NT5C3B or RBAK or NT5M
   Evidence: PMID 10899995

45. HMR_4135, EC 2.7.4.8
   ADP + GDP ⇌ ATP + GMP  (mitochondria)
   Genes: GUK1
   Evidence: PMID 8663313

46. HMR_4451, EC 2.7.1.73
   ADP + GMP + H+ → ATP + guanosine  (mitochondria)

47. HMR_4168, EC 3.6.1.19, 3.6.1.8
   GTP + H2O → GMP + H+ + PPi  (cytosol)
   Genes: ITPA
   Evidence: PMID 11278832, 4310599

48. HMR_4171, EC 2.7.1.40
   GDP + H+ + PEP → GTP + pyruvate  (cytosol)
   Genes: PKM
   Evidence: PMID 1009117, 7154942

49. HMR_4290, EC 3.6.1.5
   H2O + ITP → H+ + IDP + Pi  (extracellular)
   Genes: ENTPD1 or ENTPD3
   Evidence: PMID 15652174, 16752921, 17095758

50. HMR_4486, EC 2.7.1.1
   glucose + ITP → glucose-6-phosphate + H+ + IDP  (cytosol)
   Genes: HKDC1 or HK1 or HK2
   Evidence: PMID 16906315, 7061426, 7150652, 8717435

51. HMR_4291, EC 2.7.4.6
   ADP + ITP ⇌ ATP + IDP  (cytosol)
   Genes: NME1-NME2 or NME3 or NME4 or NME7 or NME6 or NME1 or NME2
   Evidence: PMID 11768308

52. HMR_4488, EC 2.7.1.1
   fructose + ITP → fructose-6-phosphate + H+ + IDP  (cytosol)
   Genes: HKDC1 or HK1 or HK2
   Evidence: PMID 16906315, 7061426, 7150652, 8717435

53. HMR_4492, EC 2.7.1.1
   ITP + mannose → H+ + IDP + mannose-6-phosphate  (cytosol)
   Genes: HKDC1 or HK1 or HK2
   Evidence: PMID 16906315, 7061426, 7150652, 8717435

54. HMR_4495, EC 2.7.1.1
   glucosamine + ITP → glucosamine-6-phosphate + H+ + IDP  (cytosol)
   Genes: HKDC1 or HK1 or HK2
   Evidence: PMID 16906315, 7061426, 7150652, 8717435

55. HMR_4611, EC 1.17.4.1
   ATP + thioredoxin → dATP + H2O + oxidized thioredoxin  (cytosol)
   Genes: (TXN2 or TXN) and RRM2B and RRM1 and RRM2
   Evidence: PMID 6121703, 8074691

56. HMR_4487, EC 2.7.1.1
   dATP + glucose → dADP + glucose-6-phosphate + H+  (cytosol)
   Genes: HKDC1 or HK1 or HK2
   Evidence: PMID 16906315, 7061426, 7150652, 8717435

57. HMR_4421, EC 2.7.1.40
   dADP + H+ + PEP → dATP + pyruvate  (cytosol)
   Genes: PKM
   Evidence: PMID 1009117, 7154942

58. HMR_4489, EC 2.7.1.1
   dATP + fructose → dADP + fructose-6-phosphate + H+  (cytosol)
   Genes: HKDC1 or HK1 or HK2
   Evidence: PMID 16906315, 7061426, 7150652, 8717435

59. HMR_4480, EC 2.7.4.11, 2.7.4.3
   ADP + dADP ⇌ ATP + dAMP  (cytosol)
   Genes: AK2 or ACADVL or AK6 or ACOX3 or AK1 or ACADM or AK7 or AK3 or ACAD8 or AK9 or AK4 or ACAD9
   Evidence: PMID 11768308

60. HMR_4632, EC 3.1.3.5
   dAMP + H2O → deoxyadenosine + Pi  (cytosol)
   Genes: NT5C2 or NT5C3A or NT5C or NT5E or NT5C3B or RBAK or NT5M
   Evidence: PMID 11690631, 17405878, 6284244, 7999131

61. HMR_4044, EC 2.7.4.6
   ADP + dATP ⇌ ATP + dADP  (cytosol)
   Genes: NME1-NME2 or NME3 or NME4 or NME7 or NME6 or NME1 or NME2
   Evidence: PMID 11768308

62. HMR_4493, EC 2.7.1.1
   dATP + mannose → dADP + H+ + mannose-6-phosphate  (cytosol)
   Genes: HKDC1 or HK1 or HK2
   Evidence: PMID 16906315, 7061426, 7150652, 8717435

63. HMR_4496, EC 2.7.1.1
   dATP + glucosamine → dADP + glucosamine-6-phosphate + H+  (cytosol)
   Genes: HKDC1 or HK1 or HK2
   Evidence: PMID 16906315, 7061426, 7150652, 8717435

64. HMR_4612, EC 1.17.4.1
   ADP + thioredoxin → dADP + H2O + oxidized thioredoxin  (cytosol)
   Genes: (TXN2 or TXN) and RRM2B and RRM1 and RRM2
   Evidence: PMID 6121703, 8074691

65. HMR_4614, EC 1.17.4.1
   GTP + thioredoxin → dGTP + H2O + oxidized thioredoxin  (cytosol)
   Genes: (TXN2 or TXN) and RRM2B and RRM1 and RRM2
   Evidence: PMID 6121703, 8074691

66. HMR_4570, EC 2.7.4.6
   ADP + dGTP ⇌ ATP + dGDP  (cytosol)
   Genes: NME1-NME2 or NME3 or NME4 or NME7 or NME6 or NME1 or NME2
   Evidence: PMID 11768308, 2546816, 2832402

67. HMR_4573, EC 2.7.1.40
   dGDP + H+ + PEP → dGTP + pyruvate  (cytosol)
   Genes: PKM
   Evidence: PMID 1009117, 7154942

68. HMR_4615, EC 1.17.4.1
   GDP + thioredoxin → dGDP + H2O + oxidized thioredoxin  (cytosol)
   Genes: (TXN2 or TXN) and RRM2B and RRM1 and RRM2
   Evidence: PMID 6121703, 8074691

69. HMR_4617, EC 1.17.4.1
   CTP + thioredoxin → dCTP + H2O + oxidized thioredoxin  (cytosol)
   Genes: (TXN2 or TXN) and RRM2B and RRM1 and RRM2
   Evidence: PMID 6121703, 8074691

70. HMR_4618, EC 1.17.4.1
   thioredoxin + UTP → dUTP + H2O + oxidized thioredoxin  (cytosol)
   Genes: (TXN2 or TXN) and RRM2B and RRM1 and RRM2
   Evidence: PMID 6121703, 8074691

71. HMR_4619, EC 1.17.4.1
   CDP + thioredoxin → dCDP + H2O + oxidized thioredoxin  (cytosol)
   Genes: (TXN2 or TXN) and RRM2B and RRM1 and RRM2
   Evidence: PMID 6121703, 8074691

72. HMR_4621, EC 1.17.4.1
   thioredoxin + UDP → dUDP + H2O + oxidized thioredoxin  (cytosol)
   Genes: (TXN2 or TXN) and RRM2B and RRM1 and RRM2
   Evidence: PMID 6121703, 8074691

73. HMR_4804, EC 4.1.1.21
   5-phosphoribosyl-4-carboxy-5-aminoimidazole + H+ ⇌ AIR + CO2  (cytosol)
   Genes: PAICS
   Evidence: PMID 4772278

74. HMR_4808, EC 6.3.5.3
   ATP + glutamine + H2O + N-formyl-GAR → 5-phosphoribosylformylglycinamidine + ADP + glutamate + H+ + Pi  (cytosol)
   Genes: PFAS
   Evidence: PMID 6722784

75. HMR_4802, EC 6.3.3.1
   5-phosphoribosylformylglycinamidine + ATP → ADP + AIR + 2 H+ + Pi  (cytosol)
   Genes: GART
   Evidence: PMID 4084560

76. HMR_4810, EC 6.3.2.6
   5-phosphoribosyl-4-carboxy-5-aminoimidazole + aspartate + ATP → ADP + H+ + Pi + SAICAR  (cytosol)
   Genes: PAICS
   Evidence: PMID 17224163

77. HMR_4812, EC 4.3.2.2
   AICAR + fumarate ⇌ SAICAR  (cytosol)
   Genes: TNRC6B or ADSL
   Evidence: PMID 1872474

78. HMR_4814, EC 2.1.2.3
   10-formyl-THF + AICAR ⇌ FAICAR + THF  (cytosol)
   Genes: ATIC
   Evidence: PMID 11381136

79. HMR_5301, EC 2.7.1.48
   GTP + uridine → GDP + H+ + UMP  (cytosol)
   Genes: UCK1 or UCK2 or UCKL1

80. HMR_6602, EC 1.11.1.7
   H2O2 + urate ⇌ alloxan + 2 H+ + urea  (cytosol)
   Genes: PRDX6
   Evidence: PMID 10600166

81. HMR_6603, EC 1.11.1.7
   H2O2 + urate ⇌ alloxan + 2 H+ + urea  (extracellular)
   Genes: PRDX6
   Evidence: PMID 10600166

82. HMR_7144, EC 3.6.1.13, 3.6.1.53
   ADP-ribose + H2O → AMP + 2 H+ + ribose-5-phosphate  (cytosol)
   Genes: NUDT5 or ADPRM or NUDT9

83. HMR_4016, EC 2.7.4.6
   ADP + GTP ⇌ ATP + GDP  (cytosol)
   Genes: NME1-NME2 or NME3 or NME4 or NME7 or NME6 or NME1 or NME2
   Evidence: PMID 11768308

84. HMR_4018, EC 2.7.4.6
   ADP + GTP ⇌ ATP + GDP  (mitochondria)
   Genes: NME1-NME2 or NME3 or NME4 or NME7 or NME6 or NME1 or NME2
   Evidence: PMID 11768308

85. HMR_4420, EC 2.7.4.6
   ADP + dATP → ATP + dADP  (mitochondria)
   Genes: NME1-NME2 or NME3 or NME4 or NME7 or NME6 or NME1 or NME2
   Evidence: PMID 11768308

86. HMR_4572, EC 2.7.4.6
   ADP + dGTP → ATP + dGDP  (mitochondria)
   Genes: NME1-NME2 or NME3 or NME4 or NME7 or NME6 or NME1 or NME2
   Evidence: PMID 11768308, 2546816, 2832402

Genes: ENTPD1, ENTPD3, CANT1, ENTPD5, ENTPD4, ENTPD6, GUCY1B1, GUCY1A1, ADCY7, ADCY3, NPR2, ADCY9, ADCY1, ADCY6, AK2, AK6, AK1, AK7, AK3, AK9, AK4, TAF9, NT5C2, NT5C3A, NT5C, NT5E, NT5C3B, RBAK, NT5M, ADK, DCK, PDE4A, PDE8A, PDE4D, IL18BP, PDE5A, PDE6D, PDE9A, PDE7B, PDE4B, PDE6G, PDE2A, PDE7A, GUK1, ATIC, IMPDH1, IMPDH2, ADSS2, ADSS1, GMPS, AMPD2, AMPD3, APRT, ITPA, PKM, PPAT, TNRC6B, ADSL, HPRT1, GMPR2, GMPR, ACADVL, ACOX3, ACADM, ACAD8, ACAD9, ADA, HKDC1, HK1, HK2, PNP, DGUOK, TYMP, TXN2, TXN, RRM2B, RRM1, RRM2, GART, PAICS, PFAS, UCK1, UCK2, UCKL1, PRDX6, NUDT5, ADPRM, NUDT9, NME1-NME2, NME3, NME4, NME7, NME6, NME1, NME2